Amino sugar metabolism in Phaeodactylum tricornutum CCAP 1055/1
Subsystem of modelPtHT (jdtibochab/sensitivityAnalysis), a genome-scale metabolic model of Phaeodactylum tricornutum CCAP 1055/1. It holds 4 reactions and 4 genes.

- L-Glutamine + D-Fructose 6-phosphate => L-Glutamate + D-Glucosamine 6-phosphate in the cytosol. Glutamine-fructose-6-phosphate transaminase (EC 2.6.1.16), encoded by GFA1 [PHATRDRAFT_14994].
- Acetyl-CoA + D-Glucosamine 6-phosphate => H+ + CoA + N-Acetyl-D-glucosamine 6-phosphate in the cytosol. N acetylglucosamine 6 phosphate synthase (EC 2.3.1.4), encoded by PHATRDRAFT_34301.
- N-Acetyl-D-glucosamine 6-phosphate <=> N-Acetyl-D-glucosamine 1-phosphate in the cytosol. Phosphoacetylglucosamine mutase (EC 5.4.2.3), encoded by (PHATRDRAFT_52603 and PHATRDRAFT_52603 and PHATRDRAFT_52603 and PHATRDRAFT_52603) or (PHATRDRAFT_52603 and PHATRDRAFT_52603 and PHATRDRAFT_52603 and PHATRDRAFT_52603) or (PHATRDRAFT_52603 and PHATRDRAFT_52603 and PHATRDRAFT_52603 and PHATRDRAFT_52603) or (PHATRDRAFT_52603 and PHATRDRAFT_52603 and PHATRDRAFT_52603 and PHATRDRAFT_52603).
- H+ + UTP + N-Acetyl-D-glucosamine 6-phosphate => Diphosphate + UDP-N-acetyl-D-glucosamine in the cytosol. UDP-N-acetylglucosamine diphosphorylase (EC 2.7.7.23), encoded by PHATRDRAFT_54703.